230 (emmaatlls/git_repository_emma): Nitrogen metabolism
Organism: an organism or community that the file does not name
14 reactions and 14 genes.
The model file names no subsystems; reactions are grouped by the subsystem or pathway that their identifiers have in BiGG, VMH, KEGG or MetaCyc, so a group may be only a fragment of its pathway.

1. Agmatine deaminase, EC 3.5.3.12
   Agmatine + H2O -> N-Carbamoylputrescine + Ammonium  (cytosol)
   Genes: OLAFBI_00185

2. N-carbamoylputrescine amidohydrolase
   N-Carbamoylputrescine + 2 H2O + H+ -> Bicarbonate + Ammonium + Putrescine  (cytosol)
   Genes: OLAFBI_00182

3. Allantoinase, EC 3.5.2.5
   Allantoin + H2O -> Allantoate + H+  (cytosol)
   Genes: OLAFBI_01286 or OLAFBI_01350 or OLAFBI_02672 or OLAFBI_04164

4. ANDO1
   Anthranilate + NADH + O2 + 2 H+ -> Catechol + CO2 + NAD+ + Ammonia  (cytosol)
   Genes: OLAFBI_04683

5. ANDO2
   Anthranilate + NADPH + O2 + 2 H+ -> Catechol + CO2 + NADP+ + Ammonia  (cytosol)
   Genes: OLAFBI_04683

6. Glutamate dehydrogenase (NAD), EC 1.4.1.2, 1.4.1.3, 1.4.1.4
   L-Glutamate + H2O + NAD+ <-> 2-Oxoglutarate + 2 H+ + NADH + Ammonia  (cytosol)
   Genes: OLAFBI_01254 or OLAFBI_02770

7. Glycine cleavage system, cytosol, EC 1.4.4.2, 1.8.1.4, 2.1.2.10
   CO2 + 5,10-Methylenetetrahydrofolate + NADH + Ammonium -> Glycine + NAD+ + 5,6,7,8-Tetrahydrofolate  (cytosol)
   Genes: OLAFBI_04731

8. Carboxylic acid dissociation
   CO2 + H2O <-> Carbonic acid  (cytosol)
   Genes: OLAFBI_01655

9. Nitric oxide dioxygenase, EC 1.14.12.17
   NADH + 2 Nitric oxide + 2 O2 -> H+ + NAD+ + 2 Nitrate  (cytosol)
   Genes: OLAFBI_01798

10. Ferredoxin-nitrate reductase, EC 1.7.7.2
   2 Reduced ferredoxin + 2 H+ + Nitrate -> 2 Oxidized ferredoxin + H2O + Nitrite  (cytosol)
   Genes: OLAFBI_01611

11. Nitrite Reductase (NADPH), EC 1.7.1.4
   5 H+ + 3 NADPH + Nitrite -> 2 H2O + 3 NADP+ + Ammonium  (cytosol)
   Genes: OLAFBI_01596

12. Nitrate reductase (Cytochrome c) periplasmic
   2 Ferrocytochrome C [cytosol] + 4 H+ [cytosol] + Nitrate [cytosol] -> 2 Ferricytochrome c [cytosol] + H2O [cytosol] + 2 H+ [periplasm] + Nitrite [cytosol]

13. Nitric oxide dioxygenase, EC 1.14.12.17
   NADPH + 2 Nitric oxide + 2 O2 -> H+ + NADP+ + 2 Nitrate  (cytosol)
   Genes: OLAFBI_01798

14. Ureidoglycolate hydrolase, EC 3.5.1.116, 3.5.3.19
   H2O + 2 H+ + (-)-Ureidoglycolate -> CO2 + Glyoxylate + 2 Ammonium  (cytosol)

Genes: OLAFBI_00185, OLAFBI_01286, OLAFBI_01350, OLAFBI_02672, OLAFBI_04164, OLAFBI_04683, OLAFBI_00182, OLAFBI_01254, OLAFBI_02770, OLAFBI_04731, OLAFBI_01655, OLAFBI_01611, OLAFBI_01798, OLAFBI_01596